One subsystem of Lactobacillus plantarum 4_3 (Tjmoutinho/Lactobacillus), a genome-scale metabolic model of Lactiplantibacillus plantarum 4_3: 3 reactions and 1 gene.
The model file names no subsystems; reactions are grouped by the subsystem or pathway that their identifiers have in BiGG, VMH, KEGG or MetaCyc, so a group may be only a fragment of its pathway.

reaction | equation | compartment | EC | gene rule | PMID
L-Isoleucine:2-oxoglutarate aminotransferase | 2-Oxoglutarate + L-Isoleucine ⇌ L-Glutamate + 3MOP | cytosol | 2.6.1.42 | 1382366_._3_._peg_._1292 | -
L-Valine:2-oxoglutarate aminotransferase | 2-Oxoglutarate + L-Valine ⇌ L-Glutamate + 3-Methyl-2-oxobutanoate | cytosol | 2.6.1.42, 2.6.1.6 | 1382366_._3_._peg_._1292 | -
L-Leucine:2-oxoglutarate aminotransferase | 2-Oxoglutarate + L-Leucine ⇌ L-Glutamate + 4MOP | cytosol | 2.6.1.42, 2.6.1.6, 2.6.1.67 | 1382366_._3_._peg_._1292 | -

Subsystem: Valine, leucine and isoleucine degradation